Pathway: Lysine biosynthesis - Francisella tularensis subsp. tularensis FSC198
KEGG pathway ftf00300
Organism: Francisella tularensis subsp. tularensis FSC198 (Prokaryotes > Bacteria > other Gammaproteobacteria > Francisella)
Projected from a reference pathway through KEGG orthologs, so not all of it need apply to this organism.
Class: Metabolism > Amino acid metabolism

[Reactions]
* 4-Phospho-L-aspartate => L-Aspartate 4-semialdehyde. L-Aspartate 4-semialdehyde + Orthophosphate + NADP+ <=> 4-Phospho-L-aspartate + NADPH + H+ (R02291, EC 1.2.1.11). Catalysed by aspartate-semialdehyde dehydrogenase: asd (FTF0425c).
* meso-2,6-Diaminoheptanedioate => L-Lysine. meso-2,6-Diaminoheptanedioate <=> L-Lysine + CO2 (R00451, EC 4.1.1.20). Catalysed by diaminopimelate decarboxylase: lysA1 (FTF0027c).
* meso-2,6-Diaminoheptanedioate => UDP-N-acetylmuramoyl-L-alanyl-gamma-D-glutamyl-meso-2,6-diaminopimelate. ATP + UDP-N-acetylmuramoyl-L-alanyl-D-glutamate + meso-2,6-Diaminoheptanedioate <=> ADP + Orthophosphate + UDP-N-acetylmuramoyl-L-alanyl-gamma-D-glutamyl-meso-2,6-diaminopimelate (R02788, EC 6.3.2.13). Catalysed by UDP-N-acetylmuramoyl-L-alanyl-D-glutamate--2,6-diaminopimelate ligase: murE (FTF0420).
* UDP-N-acetylmuramoyl-L-alanyl-gamma-D-glutamyl-meso-2,6-diaminopimelate => UDP-N-acetylmuramoyl-L-alanyl-D-glutamyl-6-carboxy-L-lysyl-D-alanyl-D-alanine. ATP + UDP-N-acetylmuramoyl-L-alanyl-gamma-D-glutamyl-meso-2,6-diaminopimelate + D-Alanyl-D-alanine <=> ADP + Orthophosphate + UDP-N-acetylmuramoyl-L-alanyl-D-glutamyl-6-carboxy-L-lysyl-D-alanyl-D-alanine (R04617, EC 6.3.2.10). Catalysed by UDP-N-acetylmuramoyl-tripeptide--D-alanyl-D-alanine ligase: murF (FTF0422).
